Path2Models BMID000000141281: Porphyrin and chlorophyll metabolism
Organism: Lactococcus garvieae (strain ATCC 49156 / DSM 6783 / NCIMB 13208 / YT-3)
7 reactions and 7 genes.
The model assigns no subsystems; reactions are grouped by the KEGG pathway of their KEGG reaction, so a group may be only a fragment of its pathway. Arrows are two-way because the pipeline did not curate directions.

1. protoheme ferro-lyase (protoporphyrin-forming) (MNXR55401_i), EC 4.99.1.1
   2 H(+) + heme b <-> Fe(2+) + Protoporphyrin  (intracellular)
   Genes: LCGT_1655 or MetaCyc_GH14_1697_MONOMER

2. protoporphyrinogen-IX:oxygen oxidoreductase (MNXR56673_i), EC 1.3.3.4
   3 hydrogen peroxide + Protoporphyrin <-> protoporphyrinogen(2-) + 3 dioxygen  (intracellular)
   Genes: MetaCyc_GH14_1553_MONOMER

3. Coproporphyrinogen:oxygen oxidoreductase(decarboxylating) (MNXR1272_i), EC 1.3.3.3
   2 H(+) + dioxygen + coproporphyrinogen III(4-) <-> 2 CO(2) + 2 H2O + protoporphyrinogen(2-)  (intracellular)
   Genes: LCGT_1279

4. coproporphyrinogen-III:S-adenosyl-L-methionine oxidoreductase(decarboxylating) (MNXR1273_i), EC 1.3.99.22
   2 CO(2) + 2 5'-deoxyadenosine + protoporphyrinogen(2-) + 2 L-methionine zwitterion <-> 2 S-adenosyl-L-methionine + coproporphyrinogen III(4-)  (intracellular)
   Genes: LCGT_1279

5. Uroporphyrinogen-III carboxy-lyase (MNXR5288_i), EC 4.1.1.37
   4 H(+) + uroporphyrinogen III(8-) <-> 4 CO(2) + coproporphyrinogen III(4-)  (intracellular)

6. L-glutamate:tRNA(Glu) ligase (AMP-forming) (MNXR48752_i), EC 6.1.1.17, 6.1.1.24
   ATP + L-glutamate + tRNA(Glu) <-> diphosphate(3-) + AMP + L-glutamyl-tRNA(Glu)  (intracellular)
   Genes: LCGT_0193 or MetaCyc_GH14_203_MONOMER

7. R05225 (MNXR36170_i), EC 6.3.5.10
   4 H(+) + 4 ADP + adenosylcobyrate + 4 L-glutamate + 4 phosphate <-> adenosylcob(III)yrinate a,c-diamide + 4 H2O + 4 ATP + 4 L-glutamine zwitterion  (intracellular)
   Genes: MetaCyc_GH14_834_MONOMER

Genes: LCGT_1279, LCGT_1655, MetaCyc_GH14_1697_MONOMER, LCGT_0193, MetaCyc_GH14_203_MONOMER, MetaCyc_GH14_834_MONOMER, MetaCyc_GH14_1553_MONOMER